One subsystem of 1054460.4 (emmamglass/ProbioticsAndWomensHealth), a genome-scale metabolic model of Streptococcus pseudopneumoniae IS7493: 14 reactions and 9 genes.
The model file names no subsystems; reactions are grouped by the subsystem or pathway that their identifiers have in BiGG, VMH, KEGG or MetaCyc, so a group may be only a fragment of its pathway.
Identifiers like spn:SP_0291 are KEGG genes, often of other species, which seem to stand in for this genome's matching genes.

1. Gtp 8,9-Hydrolase, EC 3.5.4.16
   H2O + GTP => Formamidopyrimidine nucleoside triphosphate + H+  (cytosol)
   Genes: spn:SP_0291 or fva:FV113G1_34140

2. Formamidopyrimidine Nucleoside Triphosphate Amidohydrolase, EC 3.5.4.16
   H2O + Formamidopyrimidine nucleoside triphosphate <=> Formate + 2,5-Diaminopyrimidine nucleoside triphosphate + H+  (cytosol)
   Genes: spn:SP_0291 or fva:FV113G1_34140

3. 2,5-Diaminopyrimidine Nucleoside Triphosphate Mutase, EC 3.5.4.16
   2,5-Diaminopyrimidine nucleoside triphosphate <=> 2,5-Diamino-6-(5'-triphosphoryl-3',4'-trihydroxy-2'-oxopentyl)- amino-4-oxopyrimidine  (cytosol)
   Genes: spn:SP_0291 or fva:FV113G1_34140

4. 2-Amino-4-Hydroxy-6-(Erythro-1,2,3-Trihydroxypropyl) Dihydropteridine Triphosphate Hydrolase, EC 3.5.4.16
   2,5-Diamino-6-(5'-triphosphoryl-3',4'-trihydroxy-2'-oxopentyl)- amino-4-oxopyrimidine => 7,8-Dihydroneopterin 3'-triphosphate + H2O  (cytosol)
   Genes: spn:SP_0291 or fva:FV113G1_34140

5. 2-Amino-4-Hydroxy-6-(Erythro-1,2,3-Trihydroxypropyl) Dihydropteridine Triphosphate Lyase, EC 4.2.3.12
   7,8-Dihydroneopterin 3'-triphosphate <=> Triphosphate + 6-Pyruvoyltetrahydropterin  (cytosol)
   Genes: std:SPPN_09465

6. 7,8-Dihydroneopterin 3'-Triphosphate Acetaldehyde-Lyase (6-Carboxy-5,6,7,8-Tetrahydropterin And Triphosphate-Forming), EC 4.1.2.50
   H2O + 7,8-Dihydroneopterin 3'-triphosphate <=> 2-amino-4-oxo-3,4,5,6,7,8-hexahydropteridine-6-carboxylate + H+ + Acetaldehyde + Triphosphate  (cytosol)
   Genes: std:SPPN_09465

7. Dihydroneopterin Aldolase, EC 4.1.2.25
   Dihydroneopterin <=> Glycolaldehyde + 6-hydroxymethyl dihydropterin  (cytosol)
   Genes: std:SPPN_02425

8. 2-amino-4-hydroxy-6-hydroxymethyldihydropteridine diphosphokinase, EC 2.7.6.3
   6-hydroxymethyl dihydropterin + ATP <=> 2-Amino-4-hydroxy-6-hydroxymethyl-7-8-dihydropteridinediphosphate + AMP + 2 H+  (cytosol)
   Genes: std:SPPN_02425

9. (2-amino-4-hydroxy-7,8-dihydropteridin-6-yl)methyl-diphosphate:4-aminobenzoate 2-amino-4-hydroxydihydropteridine-6-methenyltransferase, EC 2.5.1.15
   ABEE + 2-Amino-4-hydroxy-6-hydroxymethyl-7-8-dihydropteridinediphosphate => Dihydropteroate + PPi  (cytosol)
   Genes: std:SPPN_02410

10. 2-Amino-4-hydroxy-6-hydroxymethyl-7,8-dihydropteridine:4-, EC 2.5.1.15
   ABEE + 6-hydroxymethyl dihydropterin <=> H2O + Dihydropteroate  (cytosol)
   Genes: std:SPPN_02410

11. 7,8-dihydrofolate synthetase, EC 6.3.2.12, 6.3.2.17
   ATP + L-Glutamate + Dihydropteroate => ADP + Phosphate + H+ + Dihydrofolate  (cytosol)
   Genes: std:SPPN_02415 or std:SPPN_01715

12. Aminodeoxychorismate Synthase, EC 2.6.1.85
   L-Glutamine + Chorismate <=> ADC + L-Glutamate  (cytosol)
   Genes: std:SPPN_03475

13. Aminodeoxychorismate Lyase, EC 4.1.3.38
   ADC => ABEE + Pyruvate + H+  (cytosol)
   Genes: std:SPPN_03475

14. 7-carboxy-7-carbaguanine:ammonia ligase (ADP-forming), EC 6.3.4.20
   2-amino-4-oxo-4,7-dihydro-3H-pyrrolo[2,3-d]pyrimidine-5-carboxylate + ATP + NH3 => 7-Cyano-7-deazaguanine + H2O + ADP + Phosphate + H+  (cytosol)
   Genes: std:SPPN_09460

Subsystem: Folate biosynthesis